Cardiolipin Biosynthesis CL(18:1(9Z)/20:2(11Z,14Z)/18:2(9Z,12Z)/14:0) (SMP0215211, PW216904)

Organism: Homo sapiens
Category: Metabolic

Description:
Cardiolipin (CL) is an important component of the inner mitochondrial membrane where it constitutes about 20% of the total lipid composition. It is essential for the optimal function of numerous enzymes that are involved in mitochondrial energy metabolism (Wikipedia). Cardiolipin biosynthesis occurs mainly in the mitochondria, but there also exists an alternative synthesis route for CDP-diacylglycerol that takes place in the endoplasmic reticulum. This second route may supplement this pathway. All membrane-localized enzymes are coloured dark green in the image. First, dihydroxyacetone phosphate (or glycerone phosphate) from glycolysis is used by the cytosolic enzyme glycerol-3-phosphate dehydrogenase [NAD(+)] to synthesize sn-glycerol 3-phosphate. Second, the mitochondrial outer membrane enzyme glycerol-3-phosphate acyltransferase esterifies an acyl-group to the sn-1 position of sn-glycerol 3-phosphate to form 1-acyl-sn-glycerol 3-phosphate (lysophosphatidic acid or LPA). Third, the enzyme 1-acyl-sn-glycerol-3-phosphate acyltransferase converts LPA into phosphatidic acid (PA or 1,2-diacyl-sn-glycerol 3-phosphate) by esterifying an acyl-group to the sn-2 position of the glycerol backbone. PA is then transferred to the inner mitochondrial membrane to continue cardiolipin synthesis. Fourth, magnesium-dependent phosphatidate cytidylyltransferase catalyzes the conversion of PA into CDP-diacylglycerol. Fifth, CDP-diacylglycerol--glycerol-3-phosphate 3-phosphatidyltransferase synthesizes phosphatidylglycerophosphate (PGP). Sixth, phosphatidylglycerophosphatase and protein-tyrosine phosphatase dephosphorylates PGP to form phosphatidylglycerol (PG). Last, cardiolipin synthase catalyzes the synthesis of cardiolipin by transferring a phosphatidyl group from a second CDP-diacylglycerol to PG. It requires a divalent metal cation cofactor.

Reactions among these elements:
1. Dihydroxyacetone phosphate + NADH => Glycerol 3-phosphate + NAD; enzyme: Glycerol-3-phosphate dehydrogenase [NAD(+)], cytoplasmic (GPD1)
2. Oleoyl-CoA + Glycerol 3-phosphate => Coenzyme A + LysoPA(18:1(9Z)/0:0); enzyme: Glycerol-3-phosphate acyltransferase (GPAM), glycerol-3-phosphate acyltransferase
3. LysoPA(18:1(9Z)/0:0) + Eicosadienoyl-CoA => Coenzyme A + PA(18:1(9Z)/20:2(11Z,14Z)); enzyme: 1-Acyl-sn-glycerol-3-phosphate acyltransferase epsilon

Proteins:
Glycerol-3-phosphate dehydrogenase [NAD(+)], cytoplasmic (GPD1, P21695); 1-Acyl-sn-glycerol-3-phosphate acyltransferase epsilon (AGPAT5, Q9NUQ2); Phosphatidate cytidylyltransferase 2 (CDS2, O95674); CDP-diacylglycerol--glycerol-3-phosphate 3-phosphatidyltransferase, mitochondrial (PGS1, Q32NB8); Phosphatidylglycerophosphatase and protein-tyrosine phosphatase 1 (PTPMT1, Q8WUK0); Cardiolipin synthase (CRLS1, Q9UJA2); Glycerol-3-phosphate acyltransferase

Genes in the diagram:
GPAM

Metabolites:
Coenzyme A; Cytidine monophosphate; Cytidine triphosphate; Dihydroxyacetone phosphate; Eicosadienoyl-CoA; Glycerol 3-phosphate; Hydrogen Ion; LysoPA(18:1(9Z)/0:0); NAD; NADH; Oleoyl-CoA; PA(18:1(9Z)/20:2(11Z,14Z)); PG(16:0/16:0); Phosphate; Pyrophosphate; Water

References:
PMID 16678169, PMID 21173190, PMID 22409430, PMID 18238778, PMID 24549054, PMID 7772607, PMID 14702039, PMID 17974005